Deoxyribose and Deoxynucleoside Catabolism in Agrobacterium fabrum str. C58
Subsystem of Agrobacterium tumefaciens str. C58 SEED model (ModelSEED/ProjectNotebooks), a genome-scale metabolic model of Agrobacterium fabrum str. C58. It holds 6 reactions and 10 genes.

- Phosphate + H+ + Deoxyguanosine ⇌ Guanine + deoxyribose-1-phosphate in the cytosol. Deoxyguanosine:orthophosphate ribosyltransferase (EC 2.4.2.1), encoded by peg.1555 or peg.898.
- Phosphate + H+ + Deoxyadenosine ⇌ Adenine + deoxyribose-1-phosphate in the cytosol. Deoxyadenosine:orthophosphate ribosyltransferase (EC 2.4.2.1), encoded by peg.1555 or peg.898.
- deoxyribose-1-phosphate ⇌ deoxyribose-5-phosphate in the cytosol. 2-Deoxy-D-ribose 1-phosphate 1,5-phosphomutase (EC 5.4.2.7), encoded by peg.904.
- deoxyribose-5-phosphate ⇌ Acetaldehyde + Glyceraldehyde3-phosphate in the cytosol. 2-Deoxy-D-ribose-5-phosphate acetaldehyde-lyase (EC 4.1.2.4), encoded by peg.4610 or peg.899.
- ADP + deoxyribose-5-phosphate ⇌ ATP + Thyminose in the cytosol. Deoxyribokinase (EC 2.7.1.15), encoded by peg.2433 or peg.2853 or peg.4412 or peg.4609 or peg.817.
- Ribose 1-phosphate ⇌ ribose-5-phosphate in the cytosol. D-Ribose 1,5-phosphomutase (EC 5.4.2.2), encoded by peg.904.